AGORA 1.03 Prevotella stercorea DSM 18206: Valine, leucine, and isoleucine metabolism
Organism: Prevotella stercorea DSM 18206
8 reactions and 2 genes.

reaction | equation | compartment | EC | gene rule | PMID
ILETA: Isoleucine Transaminase | 2-Oxoglutarate + L-isoleucine <=> 3-methyl-2-oxopentanoate + L-glutamate(1-) | cytosol | 2.6.1.42 | g.23116.CDS.739 | -
OIVD3: 2-oxoisovalerate dehydrogenase (acylating; 3-methyl-2-oxopentanoate) | 3-methyl-2-oxopentanoate + CoA + NAD+ => 2-methylbutanoyl-CoA(4-) + CO2 + NADH | cytosol | 1.2.1, 1.2.1.25 | - | -
LEUTA: Leucine Transaminase | 2-Oxoglutarate + L-leucine <=> 4-methyl-2-oxopentanoate + L-glutamate(1-) | cytosol | 2.6.1.42, 2.6.1.6, 2.6.1.67 | g.23116.CDS.739 | -
OIVD1r: 2-oxoisovalerate dehydrogenase (acylating; 4-methyl-2-oxopentaoate) | 4-methyl-2-oxopentanoate + CoA + NAD+ <=> CO2 + Isovaleryl-CoA + NADH | cytosol | 1.2.1, 1.2.1.25 | - | -
VALTA: Valine Transaminase | 2-Oxoglutarate + L-valine <=> 3-methyl-2-oxobutanoate + L-glutamate(1-) | cytosol | 2.6.1.42, 2.6.1.6 | g.23116.CDS.739 | -
OIVD2: 2-oxoisovalerate dehydrogenase (acylating; 3-methyl-2-oxobutanoate) | 3-methyl-2-oxobutanoate + CoA + NAD+ => CO2 + isobutyryl-CoA(4-) + NADH | cytosol | 1.2.1.25 | - | -
LEUO: Leucine oxidation by gut bacteria | 2 H2O + 3 L-leucine => CO2 + 2 Isocaproate + Isovalerate, 3-Methylbutanoate + 3 Ammonium | cytosol | - | - | -
MMCD: Methylmalonyl Coenzyme A Decarboxylase | H+ + (S)-methylmalonyl-CoA(5-) => CO2 + Propanoyl-CoA | cytosol | 4.1.1.41, 4.1.1.9 | g.23116.CDS.276 | -